maeda1 (ICB-DCM/solverstudy): Reactions with no subsystem
Organism: an organism or community that the file does not name
99 reactions.

- Ca_super_2_plus__endsuper_ trunsp + 2 Ca super 2 plus endsuper <=> 2Ca_super_2_plus__endsuper_ .Ca_super_2_plus__endsuper_ trunsp in the cytosol. D1-1, no gene assigned.
- Ca_super_2_plus__endsuper_ pump + Ca super 2 plus endsuper <=> Ca_super_2_plus__endsuper_ pump.Ca_super_2_plus__endsuper in the cytosol. D2-1.1, no gene assigned.
- thrombinR active => sa40_degraded in the cytosol. A1-5.2, no gene assigned.
- PLC beta + Ca super 2 plus endsuper <=> PLC beta .Ca super 2 plus endsuper in the cytosol. C1-1, no gene assigned.
- G sub q endsub alpha .GTP + PLC beta .Ca super 2 plus endsuper <=> PLC beta .G sub q endsub alpha .GTP.Ca super 2 plus endsuper in the cytosol. C1-2, no gene assigned.
- Ca super 2 plus endsuper + PLC beta .G sub q endsub alpha .GTP <=> PLC beta .G sub q endsub alpha .GTP.Ca super 2 plus endsuper in the cytosol. C1-4, no gene assigned.
- PLC beta .G sub q endsub alpha .GTP.Ca super 2 plus endsuper => PLC beta .Ca super 2 plus endsuper + G sub q endsub alpha .GDP in the cytosol. C1-5, no gene assigned.
- G beta gamma 2 + G sub q endsub alpha .GDP => G sub q endsub alpha beta gamma in the cytosol. A1-9, no gene assigned.
- G sub q endsub alpha beta gamma + thrombinR active <=> G_sub_q_endsub__alpha__beta__gamma__thrombinR active in the cytosol. A1-3, no gene assigned.
- G_sub_q_endsub__alpha__beta__gamma__thrombinR active + GTP => G sub q endsub alpha .GTP + thrombinR + GDP + G beta gamma 2 in the cytosol. A1-4, no gene assigned.
- RGS + G sub q endsub alpha .GTP <=> RGS in the cytosol. A2-2.1, no gene assigned.
- RGS => G sub q endsub alpha .GDP + RGS in the cytosol. A2-2.2, no gene assigned.
- G sub q endsub alpha .GTP => G sub q endsub alpha .GDP in the cytosol. A1-8, no gene assigned.
- PLC beta + G sub q endsub alpha .GTP <=> PLC beta .G sub q endsub alpha .GTP in the cytosol. C1-3, no gene assigned.
- thrombinR => sa40_degraded in the cytosol. A1-5.1, no gene assigned.
- DAG => PC in the cytosol. C1-6, no gene assigned.
- IP3 => Inositol in the cytosol. C1-7, no gene assigned.
- IP3R + 3 IP3 <=> 3IP3.IP3R in the cytosol. C1-8, no gene assigned.
- CaM + Ca super 2 plus endsuper <=> Ca super 2 plus endsuper .CaM in the cytosol. D1-3, no gene assigned.
- Ca super 2 plus endsuper .CaM + Ca super 2 plus endsuper <=> 2Ca super 2 plus endsuper .CaM in the cytosol. D1-4, no gene assigned.
- 2Ca super 2 plus endsuper .CaM + Ca super 2 plus endsuper <=> 3Ca super 2 plus endsuper .CaM in the cytosol. D1-5, no gene assigned.
- 3Ca super 2 plus endsuper .CaM + Ca super 2 plus endsuper <=> 4Ca super 2 plus endsuper .CaM in the cytosol. D1-6, no gene assigned.
- 4Ca super 2 plus endsuper .CaM + MLCK <=> MLCK.4Ca super 2 plus endsuper .CaM in the cytosol. D1-10, no gene assigned.
- MLC + MLCK.4Ca super 2 plus endsuper .CaM <=> MLCK.4Ca super 2 plus endsuper .CaM.MLC in the cytosol. F2-5.4.1, no gene assigned.
- MLCK.4Ca super 2 plus endsuper .CaM.MLC => MLC + MLCK.4Ca super 2 plus endsuper .CaM in the cytosol. F2-5.4.2 (EC 2.7.11.18), no gene assigned.
- MLC + MLCK.4Ca super 2 plus endsuper .CaM <=> MLCK.4Ca super 2 plus endsuper .CaM.MLC in the cytosol. F2-6.4.1, no gene assigned.
- MLCK.4Ca super 2 plus endsuper .CaM.MLC => MLC + MLCK.4Ca super 2 plus endsuper .CaM in the cytosol. F2-6.4.2 (EC 2.7.11.18), no gene assigned.
- MLC + MYPT1_PPase <=> MYPT1.MLC in the cytosol. F2-11.1, no gene assigned.
- MYPT1.MLC => MLC + MYPT1_PPase in the cytosol. F2-11.2 (EC 3.1.3.53), no gene assigned.
- Rho-kinase + MLC <=> Rho-kinase.MLC in the cytosol. F2-2.1, no gene assigned.
- Rho-kinase.MLC => MLC + Rho-kinase in the cytosol. F2-2.2 (EC 2.7.11.1), no gene assigned.
- Rho-kinase + MLC <=> Rho-kinase.MLC in the cytosol. F2-1.1, no gene assigned.
- Rho-kinase.MLC => MLC + Rho-kinase in the cytosol. F2-1.2 (EC 2.7.11.1), no gene assigned.
- Rho-kinase + MYPT1_PPase <=> MYPT1.Rho-kinase in the cytosol. F2-14.1, no gene assigned.
- MYPT1.Rho-kinase => Rho-kinase + MYPT1_PPase in the cytosol. F2-14.2 (EC 2.7.11.1), no gene assigned.
- Rho-kinase + Rho.GTP <=> Rho.GTP.Rho-kinase in the cytosol. B1-4, no gene assigned.
- Rho.GTP.Rho-kinase + MLC <=> Rho.GTP.Rho-kinase.MLC in the cytosol. F2-3.1, no gene assigned.
- Rho.GTP.Rho-kinase.MLC => Rho.GTP.Rho-kinase + MLC in the cytosol. F2-3.2 (EC 2.7.11.1), no gene assigned.
- Rho.GTP.Rho-kinase + MLC => Rho.GTP.Rho-kinase.MLC in the cytosol. F2-4.1, no gene assigned.
- Rho.GTP.Rho-kinase.MLC => Rho.GTP.Rho-kinase + MLC in the cytosol. F2-4.2 (EC 2.7.11.1), no gene assigned.
- Rho.GTP.Rho-kinase + MYPT1_PPase <=> MYPT1.Rho-kinase in the cytosol. F2-13.1, no gene assigned.
- MYPT1.Rho-kinase => Rho.GTP.Rho-kinase + MYPT1_PPase in the cytosol. F2-13.2 (EC 2.7.11.1), no gene assigned.
- MLC + MYPT1_PPase <=> MYPT1.MLC in the cytosol. F2-12.1, no gene assigned.
- MYPT1.MLC => MLC + MYPT1_PPase in the cytosol. F2-12.2 (EC 3.1.3.53), no gene assigned.
- MLC + MLCK <=> MLCK.MLC in the cytosol. F2-7.1, no gene assigned.
- MLCK.MLC => MLC + MLCK in the cytosol. F2-7.2 (EC 2.7.11.18), no gene assigned.
- MLC + MLCK <=> MLCK.MLC in the cytosol. F2-8.1, no gene assigned.
- MLCK.MLC => MLC + MLCK in the cytosol. F2-8.2 (EC 2.7.11.18), no gene assigned.
- 3Ca super 2 plus endsuper .CaM + MLCK <=> MLCK.3Ca super 2 plus endsuper .CaM in the cytosol. D1-9, no gene assigned.
- MLC + MLCK.3Ca super 2 plus endsuper .CaM <=> MLCK.3Ca super 2 plus endsuper .CaM.MLC in the cytosol. F2-5.3.1, no gene assigned.
- MLCK.3Ca super 2 plus endsuper .CaM.MLC => MLC + MLCK.3Ca super 2 plus endsuper .CaM in the cytosol. F2-5.3.2 (EC 2.7.11.18), no gene assigned.
- MLC + MLCK.3Ca super 2 plus endsuper .CaM <=> MLCK.3Ca super 2 plus endsuper .CaM.MLC in the cytosol. F2-6.3.1, no gene assigned.
- MLCK.3Ca super 2 plus endsuper .CaM.MLC => MLC + MLCK.3Ca super 2 plus endsuper .CaM in the cytosol. F2-6.3.2 (EC 2.7.11.18), no gene assigned.
- MLC + MYPT1_PPase <=> MYPT1.MLC in the cytosol. F2-9.1, no gene assigned.
- MYPT1.MLC => MLC + MYPT1_PPase in the cytosol. F2-9.2 (EC 3.1.3.53), no gene assigned.
- MYPT1_PPase + CPI-17 <=> CPI-17.MYPT1_PPase in the cytosol. E1-11, no gene assigned.
- CPI-17.MYPT1_PPase (s352) => CPI-17.MYPT1_PPase (s355) in the cytosol. E1-13, no gene assigned.
- MYPT1_PPase + CPI-17 <=> CPI-17.MYPT1_PPase in the cytosol. E1-12, no gene assigned.
- MLC + MYPT1_PPase <=> MYPT1.MLC in the cytosol. F2-10.1, no gene assigned.
- MYPT1.MLC => MLC + MYPT1_PPase in the cytosol. F2-10.2 (EC 3.1.3.53), no gene assigned.
- MLC + MLCK.Ca super 2 plus endsuper .CaM <=> MLCK.Ca super 2 plus endsuper .CaM.MLC in the cytosol. F2-5.1.1, no gene assigned.
- MLCK.Ca super 2 plus endsuper .CaM.MLC => MLC + MLCK.Ca super 2 plus endsuper .CaM in the cytosol. F2-5.1.2 (EC 2.7.11.18), no gene assigned.
- MLC + MLCK.Ca super 2 plus endsuper .CaM <=> MLCK.Ca super 2 plus endsuper .CaM.MLC in the cytosol. F2-6.1.1, no gene assigned.
- MLCK.Ca super 2 plus endsuper .CaM.MLC => MLC + MLCK.Ca super 2 plus endsuper .CaM in the cytosol. F2-6.1.2 (EC 2.7.11.18), no gene assigned.
- Ca super 2 plus endsuper .CaM + MLCK <=> MLCK.Ca super 2 plus endsuper .CaM in the cytosol. D1-7, no gene assigned.
- MLC + MLCK.2Ca super 2 plus endsuper .CaM <=> MLCK.2Ca super 2 plus endsuper .CaM.MLC in the cytosol. F2-6.2.1, no gene assigned.
- MLCK.2Ca super 2 plus endsuper .CaM.MLC => MLC + MLCK.2Ca super 2 plus endsuper .CaM in the cytosol. F2-6.2.2 (EC 2.7.11.18), no gene assigned.
- MLC + MLCK.2Ca super 2 plus endsuper .CaM <=> MLCK.2Ca super 2 plus endsuper .CaM.MLC in the cytosol. F2-5.2.1, no gene assigned.
- MLCK.2Ca super 2 plus endsuper .CaM.MLC => MLC + MLCK.2Ca super 2 plus endsuper .CaM in the cytosol. F2-5.2.2 (EC 2.7.11.18), no gene assigned.
- 2Ca super 2 plus endsuper .CaM + MLCK <=> MLCK.2Ca super 2 plus endsuper .CaM in the cytosol. D1-8, no gene assigned.
- MYPT1_PPase (s570) => MYPT1_PPase (s351) in the cytosol. F1-1, no gene assigned.
- PKC <=> PKC active1 in the cytosol. E1-1, no gene assigned.
- PKC active1 => csa35_degraded in the cytosol. E1-2, no gene assigned.
- PKC active1 + CPI-17 <=> PKC active_1.CPI in the cytosol. E2-1.1.1 (EC 2.7.11.13), no gene assigned.
- PKC active_1.CPI => PKC active1 + CPI-17 in the cytosol. E2-1.2.1 (EC 2.7.11.13), no gene assigned.
- CPI-17 (s350) => CPI-17 (s349) in the cytosol. E1-10, no gene assigned.
- PKC active_3 + CPI-17 <=> PKC active_3.CPI in the cytosol. E2-1.1.3 (EC 2.7.11.13), no gene assigned.
- PKC active_3.CPI => PKC active_3 + CPI-17 in the cytosol. E2-1.2.3 (EC 2.7.11.13), no gene assigned.
- PKC.Ca super 2 plus endsuper .DAG <=> PKC active_3 in the cytosol. E1-8, no gene assigned.
- PKC active_3 => csa39_degraded in the cytosol. E1-9, no gene assigned.
- PKC active_2 + CPI-17 <=> PKC active_2.CPI in the cytosol. E2-1.1.2 (EC 2.7.11.13), no gene assigned.
- PKC active_2.CPI => PKC active_2 + CPI-17 in the cytosol. E2-1.2.2 (EC 2.7.11.13), no gene assigned.
- PKC active_2 => csa36_degraded in the cytosol. E1-6, no gene assigned.
- PKC.Ca super 2 plus endsuper <=> PKC active_2 in the cytosol. E1-5, no gene assigned.
- PKC + DAG <=> PKC.DAG in the cytosol. E1-3, no gene assigned.
- PKC + Ca super 2 plus endsuper <=> PKC.Ca super 2 plus endsuper in the cytosol. E1-4, no gene assigned.
- PKC.Ca super 2 plus endsuper + DAG <=> PKC.Ca super 2 plus endsuper .DAG in the cytosol. E1-7, no gene assigned.
- GTP + G_sub_12_endsub__alpha__beta__gamma__thrombinR active => G sub 12 endsub alpha .GTP + G beta gamma 1 + GDP + thrombinR in the cytosol. A1-2, no gene assigned.
- G beta gamma 1 + G sub 12 endsub alpha .GDP => G sub 12 endsub alpha beta gamma in the cytosol. A1-7, no gene assigned.
- G sub 12 endsub alpha beta gamma + thrombinR active <=> G_sub_12_endsub__alpha__beta__gamma__thrombinR active in the cytosol. A1-1, no gene assigned.
- G sub 12 endsub alpha .GTP => G sub 12 endsub alpha .GDP in the cytosol. A1-6, no gene assigned.
- G sub 12 endsub alpha .GTP + p115RhoGEF <=> p115RhoGEF.GTP alpha in the cytosol. B1-1, no gene assigned.
- p115RhoGEF.GTP alpha => G sub 12 endsub alpha .GDP + p115RhoGEF in the cytosol. B1-2, no gene assigned.
- p115RhoGEF + Rho.GDP <=> Rho_GEF in the cytosol. B2-2.1, no gene assigned.
- Rho_GEF => Rho.GTP + p115RhoGEF in the cytosol. B2-1.2, no gene assigned.
- RhoGAP + Rho.GTP <=> Rho_GAP in the cytosol. B2-3.1, no gene assigned.
- Rho_GAP => Rho.GDP + RhoGAP in the cytosol. B2-3.2, no gene assigned.
- Rho.GDP => Rho.GTP in the cytosol. B2-1.1, no gene assigned.
- Rho.GTP => Rho.GDP in the cytosol. B1-3, no gene assigned.